Others in Escherichia coli KTE69
Subsystem of AGORA2 Escherichia coli KTE69, a genome-scale metabolic model of Escherichia coli KTE69, version 2.01. It holds 6 reactions and 8 genes.

1. Carnityl-CoA dehydratse, EC 4.2.1.149
   L-Carnitinyl-CoA <-> crotonobetainyl-CoA + Water  (cytosol)
   Genes: WP_001295419.1 or A1UA_RS23845
   MetaNetX MNXR20191

2. 2,3-dihydroxybenzoate adenylate synthase, EC 2.7.7.58
   2,3-Dihydroxybenzoate + ATP + proton -> (2,3-Dihydroxybenzoyl)adenylate + Diphosphate  (cytosol)
   Genes: A1UA_RS17945
   MetaNetX MNXR1543

3. Protein arginine iminohydrolase
   L-Arginyl-Protein + Water + proton <-> Ammonium + Protein L-citrulline  (cytosol)
   Genes: A1UA_RS20880

4. NADPH protein-disulfide oxidoreductase
   Nicotinamide adenine dinucleotide phosphate + Protein dithiol <-> proton + Nicotinamide adenine dinucleotide phosphate - reduced + Protein disulfide  (cytosol)
   Genes: A1UA_RS01080
   MetaNetX MNXR7442

5. triphosphoribosyl-dephospho-CoA synthase
   ATP + Dephospho-CoA + proton <-> Adenine + 2-(5-triphosphoribosyl)-3-dephospho-CoA  (cytosol)
   Genes: A1UA_RS10090 or WP_001295473.1

6. Peptide-methionine thioredoxin-disulfide S-oxidoreductase
   Water + Peptide-L-methionine + Oxidized thioredoxin <-> Peptide-L-methionine (R)-S-oxide + Reduced thioredoxin  (cytosol)
   Genes: A1UA_RS16270
   MetaNetX MNXR85179

Genes: WP_001295419.1, A1UA_RS23845, A1UA_RS17945, A1UA_RS20880, A1UA_RS01080, A1UA_RS10090, WP_001295473.1, A1UA_RS16270